Methionine and cysteine metabolism in Escherichia coli P0301867 1
Subsystem of AGORA2 Escherichia coli P0301867 1, a genome-scale metabolic model of Escherichia coli P0301867 1, version 2.01. It holds 22 reactions and 24 genes.

1. homoserine O-succinyltransferase, EC 2.3.1.46
   L-homoserine + Succinyl-CoA → Coenzyme A + O-Succinyl-L-homoserine  (cytosol)
   Genes: 1116066.3.4940.peg
   MetaNetX MNXR3051

2. O-succinylhomoserine lyase reversible, EC 4.2.99.9
   L-cysteine + O-Succinyl-L-homoserine ⇌ L-cystathionine + proton + Succinate  (cytosol)
   Genes: ECP03018671_RS24250
   MetaNetX MNXR15065

3. cystathionine b-lyase, EC 4.4.1.8
   L-cystathionine + Water → L-homocysteine + Ammonium + Pyruvate  (cytosol)
   Genes: 1116066.3.3757_18.peg
   MetaNetX MNXR93712

4. Cystathionine Beta-Synthase, EC 4.2.1.22
   L-homocysteine + L-serine → L-cystathionine + Water  (cytosol)
   Genes: 1116066.3.2940_5.peg or 1116066.3.2948_5.peg
   Rhea 10115; KEGG R01290; MetaNetX MNXR97019

5. homocysteine S-methyltransferase, EC 2.1.1.10
   S-Adenosyl-L-methionine + L-homocysteine → S-Adenosyl-L-homocysteine + proton + L-methionine  (cytosol)
   Genes: 1116066.3.638.peg
   MetaNetX MNXR2929

6. Methyltransferase, EC 2.1.1.-
   5 Methyltetrahydropteroyltri L glutamate + S-Adenosyl-L-homocysteine + proton ⇌ S-Adenosyl-L-methionine + Tetrahydropteroyltri L glutamate  (cytosol)
   Genes: ECP03018671_RS23430
   MetaNetX MNXR29256

7. S-adenosylhomocysteine nucleosidase reversible, EC 3.2.2.9
   S-Adenosyl-L-homocysteine + Water ⇌ Adenine + S-Ribosyl-L-homocysteine  (cytosol)
   Genes: ECP03018671_RS02060 and ECP03018671_RS02060
   MetaNetX MNXR579

8. S-ribosylhomocysteine cleavage enzyme, EC 4.4.1.21
   S-Ribosyl-L-homocysteine → 4,5-dihydroxy-2,3-pentanedione + L-homocysteine  (cytosol)
   Genes: ECP03018671_RS16825
   MetaNetX MNXR4623

9. Homocysteine Methyltransferase, EC 2.1.1.10
   L-homocysteine + S-Methyl-L-methionine → proton + 2 L-methionine  (cytosol)
   Genes: ECP03018671_RS03185
   MetaNetX MNXR2930

10. Methionine Adenosyltransferase, EC 2.5.1.6
   ATP + Water + L-methionine → S-Adenosyl-L-methionine + hydrogenphosphate + Diphosphate  (cytosol)
   Genes: ECP03018671_RS18220
   Rhea 21083; KEGG R00177; MetaNetX MNXR101407

11. L-methionine-S-oxide reductase, reversible, EC 1.8.4.13, 1.8.4.14
   L-Methionine Sulfoxide + Reduced thioredoxin ⇌ Water + L-methionine + Oxidized thioredoxin  (cytosol)
   Genes: ECP03018671_RS26185
   MetaNetX MNXR83306

12. cysteine synthase (Thiosulfate), EC 2.5.1.47
   O-Acetyl-L-serine + Reduced thioredoxin + thiosulfate(2-) ⇌ Acetate + L-cysteine + proton + Sulfite + Oxidized thioredoxin  (cytosol)
   Genes: ECP03018671_RS14765
   MetaNetX MNXR82091

13. Cysteine Desulfhydrase, EC 4.4.1.1
   L-cysteine + Water → Hydrogen sulfide + Ammonium + Pyruvate  (cytosol)
   Genes: ECP03018671_RS18735
   MetaNetX MNXR82085

14. cysteine synthase, EC 2.5.1.47
   O-Acetyl-L-serine + Hydrogen sulfide → Acetate + L-cysteine + proton  (cytosol)
   Genes: 1116066.3.2940_5.peg or 1116066.3.2948_5.peg
   MetaNetX MNXR30965

15. O-Acetyl-L-homoserine succinate-lyase (adding cysteine), EC 2.5.1.48
   O-Acetyl-L-homoserine + L-cysteine → Acetate + L-cystathionine + proton  (cytosol)
   Genes: 1116066.3.4871.peg
   MetaNetX MNXR79604

16. Methionine Synthase, EC 2.1.1.13
   5-Methyltetrahydrofolate + L-homocysteine → proton + L-methionine + 5,6,7,8-Tetrahydrofolate  (cytosol)
   Genes: 1116066.3.4947.peg
   Rhea 11175; KEGG R00946; MetaNetX MNXR101481

17. 5 methyltetrahydropteroyltriglutamate homocysteine S methyltransferase, EC 2.1.1.14
   5 Methyltetrahydropteroyltri L glutamate + L-homocysteine → L-methionine + Tetrahydropteroyltri L glutamate  (cytosol)
   Genes: 1116066.3.4706_18.peg
   MetaNetX MNXR7613

18. O-succinylhomoserine lyase (elimination), reversible, EC 4.2.99.9
   Water + O-Succinyl-L-homoserine ⇌ 2-Oxobutanoate + proton + Ammonium + Succinate  (cytosol)
   Genes: ECP03018671_RS24250
   MetaNetX MNXR84197

19. RE3009C
   Phosphoadenosine phosphosulfate + Reduced thioredoxin → 2 proton + adenosine 3,5-bismonophosphate(4-) + Sulfite + Oxidized thioredoxin  (cytosol)
   Genes: unknown gene and ECP03018671_RS17245
   MetaNetX MNXR83571

20. Serine acetyltransferase (EC 2.3.1.30)
   Acetyl-CoA + L-serine → O-Acetyl-L-serine + Coenzyme A  (cytosol)
   Genes: 1116066.3.4435_1.peg or 1116066.3.722_4.peg
   MetaNetX MNXR4808

21. 2-keto-4-methylthiobutyrate transamination, EC 2.6.1.5, 2.6.1.57
   2-keto-4-methylthiobutyrate + L-glutamate → 2-Oxoglutarate + L-methionine  (cytosol)
   Genes: ECP03018671_RS04740
   KEGG R07396; MetaNetX MNXR95923

22. L-Serine Ammonia-Lyase Ec:4.3.1.17
   L-serine → Ammonium + Pyruvate  (cytosol)
   Genes: (ECP03018671_RS11520 or ECP03018671_RS19290 or ECP03018671_RS17415) and (ECP03018671_RS19290 or ECP03018671_RS11520 or ECP03018671_RS17415)
   MetaNetX MNXR84190